Biosynthesis of nucleotide sugars - Levyella massiliensis HGL1
KEGG pathway lmas01250
Organism: Levyella massiliensis HGL1
Projected from a reference pathway through KEGG orthologs, so not all of it need apply to this organism.
Only part of this genome's gene assignments is listed here.
Class: Pathway map

[Reactions]
- UDP-glucose <=> UDP-alpha-D-galactose (R00291, EC 5.1.3.2). Catalysed by UDP-glucose 4-epimerase: galE (ACRQSI_01705).
